EMBL GEMs Acidipropionibacterium jensenii DSM 20535: Alternate Carbon Metabolism
Organism: Acidipropionibacterium jensenii DSM 20535
84 reactions and 60 genes.
The model file names no subsystems; reactions are grouped by the subsystem or pathway that their identifiers have in BiGG, VMH, KEGG or MetaCyc, so a group may be only a fragment of its pathway.

1. 2-dehydro-D-gluconate reductase (NADH) (2DGLCNRx)
   H+ + Nicotinamide adenine dinucleotide - reduced + 2-Dehydro-D-gluconate → D-Gluconate + Nicotinamide adenine dinucleotide  (cytosol)
   Genes: WP_028703262.1

2. Gluconokinase (GNK), EC 2.7.1.12
   ATP + D-Gluconate → 6-Phospho-D-gluconate + ADP + H+  (cytosol)
   Genes: WP_028703128.1

3. 2-dehydro-D-gluconate reductase (NADPH) (2DGLCNRy), EC 1.1.1.215
   H+ + Nicotinamide adenine dinucleotide phosphate - reduced + 2-Dehydro-D-gluconate → D-Gluconate + Nicotinamide adenine dinucleotide phosphate  (cytosol)
   Genes: WP_028703262.1

4. N-acetylmuramate 6-phosphate hydrolase (ACM6PH), EC 4.2.1.126
   N-acetylmuramate 6-phosphate + H2O → N-Acetyl-D-glucosamine 6-phosphate + D-Lactate  (cytosol)
   Genes: WP_084149390.1

5. N-acetylglucosamine-6-phosphate deacetylase (AGDC), EC 3.5.1.25
   N-Acetyl-D-glucosamine 6-phosphate + H2O → Acetate + D-Glucosamine 6-phosphate  (cytosol)
   Genes: WP_028703464.1

6. Glucosamine-6-phosphate deaminase (G6PDA), EC 3.5.99.6
   D-Glucosamine 6-phosphate + H2O → D-Fructose 6-phosphate + Ammonium  (cytosol)
   Genes: WP_028703456.1

7. D-fructose 6-phosphate phosphatase (F6PP)
   D-Fructose 6-phosphate + H2O → D-Fructose + Phosphate  (cytosol)
   Genes: WP_084149258.1

8. Hexokinase (D-fructose:ATP) (HEX7), EC 2.7.1.4
   ATP + D-Fructose → ADP + D-Fructose 6-phosphate + H+  (cytosol)
   Genes: WP_028702570.1 or WP_028703251.1

9. Mannitol-1-phosphate 5-dehydrogenase (M1PD), EC 1.1.1.17
   D-Mannitol 1-phosphate + Nicotinamide adenine dinucleotide ⇌ D-Fructose 6-phosphate + H+ + Nicotinamide adenine dinucleotide - reduced  (cytosol)
   Genes: WP_028703542.1

10. Mannose-6-phosphate isomerase (MAN6PI), EC 5.3.1.8
   D-Mannose 6-phosphate ⇌ D-Fructose 6-phosphate  (cytosol)
   Genes: FEZ32_RS08680 or WP_028703551.1

11. Alcohol dehydrogenase (methanol) (ALCD1), EC 1.1.1.244
   Methanol + Nicotinamide adenine dinucleotide ⇌ Formaldehyde + H+ + Nicotinamide adenine dinucleotide - reduced  (cytosol)
   Genes: FEZ32_RS03290

12. Alcohol dehydrogenase (glycerol) (ALCD19), EC 1.1.1.72
   D-Glyceraldehyde + H+ + Nicotinamide adenine dinucleotide - reduced ⇌ Glycerol + Nicotinamide adenine dinucleotide  (cytosol)
   Genes: FEZ32_RS06485 or WP_036982024.1

13. Glycerol kinase (GLYK), EC 2.7.1.30
   ATP + Glycerol → ADP + Glycerol 3-phosphate + H+  (cytosol)
   Genes: WP_028703221.1

14. Glycerol-3-phosphate dehydrogenase (NADP) (G3PD2), EC 1.1.1.94
   Glycerol 3-phosphate + Nicotinamide adenine dinucleotide phosphate ⇌ Dihydroxyacetone phosphate + H+ + Nicotinamide adenine dinucleotide phosphate - reduced  (cytosol)
   Genes: FEZ32_RS04940

15. Tagatose-bisphosphate aldolase (TGBPA), EC 4.1.2.40
   D-Tagatose 1,6-biphosphate ⇌ Dihydroxyacetone phosphate + Glyceraldehyde 3-phosphate  (cytosol)

16. Glycerol-3-phosphatase (G3PT), EC 3.1.3.21
   Glycerol 3-phosphate + H2O → Glycerol + Phosphate  (cytosol)
   Genes: FEZ32_RS03270 or WP_084149258.1

17. Alcohol dehydrogenase (butanol) (ALCD4), EC 1.1.1, 1.1.1.-
   Nicotinamide adenine dinucleotide + Butanol ⇌ Butanal + H+ + Nicotinamide adenine dinucleotide - reduced  (cytosol)
   Genes: FEZ32_RS03290

18. Allantoate amidohydrolase (ALLTAMH), EC 3.5.3.9
   Allantoate + 2 H+ + 2 H2O → CO2 + 2 Ammonium + (-)-Ureidoglycolate  (cytosol)
   Genes: WP_051238538.1

19. L-arabinose isomerase (ARAI), EC 5.3.1.4
   L-Arabinose ⇌ L-Ribulose  (cytosol)

20. L-ribulokinase (L-ribulose) (RBK_L1), EC 2.7.1.16
   ATP + L-Ribulose → ADP + H+ + L-Ribulose 5-phosphate  (cytosol)
   Genes: WP_028702732.1 or WP_028702734.1

21. L-ribulose-phosphate 4-epimerase (RBP4E), EC 5.1.3.4
   L-Ribulose 5-phosphate ⇌ D-Xylulose 5-phosphate  (cytosol)
   Genes: WP_036981169.1

22. Arginine deiminase (ARGDr), EC 3.5.3.6
   L-Arginine + H2O → L-Citrulline + Ammonium  (cytosol)
   Genes: WP_028702279.1 or WP_028702898.1

23. 6-phospho-beta-glucosidase (BGLA1)
   H2O + 6pgg c → D-Glucose 6-phosphate + D-Glucose  (cytosol)
   Genes: WP_028703632.1

24. Phosphoglucomutase (PGMT), EC 5.4.2.5
   D-Glucose 1-phosphate ⇌ D-Glucose 6-phosphate  (cytosol)
   Genes: WP_028702034.1 or WP_028702502.1 or WP_028703009.1 or FEZ32_RS03270

25. Alpha,alpha-trehalose-phosphate synthase (UDP-forming) (TRE6PS), EC 2.4.1.15
   D-Glucose 6-phosphate + UDPglucose → H+ + Alpha,alpha'-Trehalose 6-phosphate + UDP  (cytosol)
   Genes: WP_028703690.1

26. Trehalose-phosphatase (TRE6PP), EC 3.1.3.12
   H2O + Alpha,alpha'-Trehalose 6-phosphate → Phosphate + Trehalose  (cytosol)
   Genes: WP_028703691.1

27. Maltose trehalose isomerase (MTI), EC 5.4.99.16
   Trehalose ⇌ Maltose  (cytosol)

28. Amylomaltase (maltotriose) (AMALT1), EC 2.4.1.25
   Maltose + Maltotriose → D-Glucose + Maltotetraose  (cytosol)
   Genes: WP_028702914.1

29. Amylomaltase (maltotetraose) (AMALT2), EC 2.4.1.25
   Maltose + Maltotetraose → D-Glucose + Maltopentaose  (cytosol)
   Genes: WP_028702914.1

30. Amylomaltase (maltopentaose) (AMALT3), EC 2.4.1.25
   Maltose + Maltopentaose → D-Glucose + Maltohexaose  (cytosol)
   Genes: WP_028702914.1

31. Amylomaltase (maltohexaose) (AMALT4), EC 2.4.1.25
   Maltose + Maltohexaose → D-Glucose + Maltoheptaose  (cytosol)
   Genes: WP_028702914.1

32. Maltodextrin glucosidase (maltoheptaose) (MLTG5), EC 3.2.1.20
   H2O + Maltoheptaose → D-Glucose + Maltohexaose  (cytosol)
   Genes: WP_028703826.1

33. Maltodextrin glucosidase (maltohexaose) (MLTG4), EC 3.2.1.20
   H2O + Maltohexaose → D-Glucose + Maltopentaose  (cytosol)
   Genes: WP_028703826.1

34. Maltodextrin glucosidase (maltopentaose) (MLTG3), EC 3.2.1.74
   H2O + Maltopentaose → D-Glucose + Maltotetraose  (cytosol)
   Genes: WP_028703826.1

35. Maltodextrin glucosidase (maltotetraose) (MLTG2)
   H2O + Maltotetraose → D-Glucose + Maltotriose  (cytosol)
   Genes: FEZ32_RS13010 or WP_028703826.1

36. Maltodextrin glucosidase (maltotriose) (MLTG1), EC 3.2.1.20
   H2O + Maltotriose → D-Glucose + Maltose  (cytosol)
   Genes: FEZ32_RS13010 or WP_028703826.1

37. Maltooligosyltrehalose synthase (maltotetraose) (MOTS1)
   Maltotetraose → Maltosyltrehalose  (cytosol)

38. Maltooligosyltrehalose trehalohydrolase (maltosyltrehalose) (MOTH1)
   H2O + Maltosyltrehalose → Maltose + Trehalose  (cytosol)
   Genes: WP_028703817.1

39. Maltooligosyltrehalose synthase (maltopentaose) (MOTS2)
   Maltopentaose → Maltotriosyltrehalose  (cytosol)

40. Maltooligosyltrehalose trehalohydrolase (maltotriosyltrehalose) (MOTH2)
   H2O + Maltotriosyltrehalose → Maltotriose + Trehalose  (cytosol)
   Genes: WP_028703817.1

41. Maltooligosyltrehalose synthase (maltohexaose) (MOTS3)
   Maltohexaose → Maltotetraosyltrehalose  (cytosol)

42. Maltooligosyltrehalose trehalohydrolase (maltotetraosyltrehalose) (MOTH3)
   H2O + Maltotetraosyltrehalose → Maltotetraose + Trehalose  (cytosol)
   Genes: WP_028703817.1

43. Maltooligosyltrehalose synthase (maltoheptaose) (MOTS4)
   Maltoheptaose → Maltopentaosyltrehalose  (cytosol)

44. Maltooligosyltrehalose trehalohydrolase (maltopentaosyltrehalose) (MOTH4)
   H2O + Maltopentaosyltrehalose → Maltopentaose + Trehalose  (cytosol)
   Genes: WP_028703817.1

45. 3,5-cyclic-nucleotide phosphodiesterase (CDGUNPD)
   H2O + Cyclic diguanosine monophosphate → H+ + 5-Phosphoguanylyl(3->5)guanosine  (cytosol)
   Genes: WP_028703205.1 or WP_028703243.1

46. Deoxyribokinase (DRBK), EC 2.7.1.15
   ATP + Deoxyribose → 2-Deoxy-D-ribose 5-phosphate + ADP + H+  (cytosol)
   Genes: WP_051238581.1

47. Deoxyribose-phosphate aldolase (DRPA), EC 4.1.2.4
   2-Deoxy-D-ribose 5-phosphate → Acetaldehyde + Glyceraldehyde 3-phosphate  (cytosol)
   Genes: WP_028703813.1

48. Phosphopentomutase 2 (deoxyribose) (PPM2), EC 5.4.2.7
   2-Deoxy-D-ribose 1-phosphate ⇌ 2-Deoxy-D-ribose 5-phosphate  (cytosol)

49. Fructose-1-phosphate kinase (FRUK), EC 2.7.1.56
   ATP + D-Fructose 1-phosphate → ADP + D-Fructose 1,6-bisphosphate + H+  (cytosol)
   Genes: WP_051238547.1

50. Aldose-1-epimerase (GALM2pp), EC 5.1.3.3
   Beta D-Galactose → D-Galactose  (periplasm)
   Genes: WP_084149251.1

51. A-galactosidase (melibiose) (GALS3), EC 3.2.1.22
   H2O + Melibiose → D-Galactose + D-Glucose  (cytosol)
   Genes: WP_028702567.1 or WP_028703826.1

52. Galactokinase (GALKr), EC 2.7.1.6
   ATP + D-Galactose ⇌ ADP + Alpha-D-Galactose 1-phosphate + H+  (cytosol)
   Genes: WP_084149165.1

53. Galactitol-1-phosphate dehydrogenase (GLTPD), EC 1.1.1.251, 1.1.1.
   Galactitol 1-phosphate + Nicotinamide adenine dinucleotide ⇌ H+ + Nicotinamide adenine dinucleotide - reduced + D-Tagatose 6-phosphate  (cytosol)

54. Phosphofructokinase (PFK_2), EC 2.7.1.56
   ATP + D-Tagatose 6-phosphate → ADP + H+ + D-Tagatose 1,6-biphosphate  (cytosol)
   Genes: WP_051238331.1

55. Hydroxypyruvate reductase (NADH) (HPYRRx), EC 1.1.1.81
   H+ + Hydroxypyruvate + Nicotinamide adenine dinucleotide - reduced → (R)-Glycerate + Nicotinamide adenine dinucleotide  (cytosol)
   Genes: WP_028703262.1

56. Hydroxypyruvate reductase (NADPH) (HPYRRy), EC 1.1.1.81
   H+ + Hydroxypyruvate + Nicotinamide adenine dinucleotide phosphate - reduced → (R)-Glycerate + Nicotinamide adenine dinucleotide phosphate  (cytosol)
   Genes: WP_028703262.1

57. Ketoinositol reductase (INOSR)
   Myo-Inositol + Nicotinamide adenine dinucleotide phosphate ⇌ H+ + Nicotinamide adenine dinucleotide phosphate - reduced + 2-Inosose  (cytosol)
   Genes: WP_028703475.1

58. B-galactosidase (LACZ), EC 3.2.1.23
   H2O + Lactose → D-Galactose + D-Glucose  (cytosol)
   Genes: WP_084149268.1

59. Lactaldehyde dehydrogenase (LCADi), EC 1.2.1.22
   H2O + L-Lactaldehyde + Nicotinamide adenine dinucleotide → 2 H+ + L-Lactate + Nicotinamide adenine dinucleotide - reduced  (cytosol)
   Genes: FEZ32_RS06485

60. Lacaldehyde reductase (S-propane-1,2-diol forming) (LCARS), EC 1.1.1.77
   H+ + L-Lactaldehyde + Nicotinamide adenine dinucleotide - reduced ⇌ (S)-Propane-1,2-diol + Nicotinamide adenine dinucleotide  (cytosol)
   Genes: FEZ32_RS03290

61. 2-methylcitrate dehydratase (MCITD), EC 4.2.1.79
   2-Methylcitrate → Cis-2-Methylaconitate + H2O  (cytosol)

62. 2-methylisocitrate dehydratase (MICITDr), EC 4.2.1.99
   Cis-2-Methylaconitate + H2O ⇌ Methylisocitrate  (cytosol)
   Genes: WP_028703002.1

63. Phosphoglycolate phosphatase (PGLYCP), EC 3.1.3.18
   2-Phosphoglycolate + H2O → Glycolate + Phosphate  (cytosol)
   Genes: WP_051238603.1

64. Glycolate oxidase (GLYCTO2)
   Glycolate + Ubiquinone-8 → Glyoxylate + Ubiquinol-8  (cytosol)
   Genes: WP_027587269.1

65. Glycolate oxidase (GLYCTO3)
   Glycolate + Menaquinone 8 → Glyoxylate + Menaquinol 8  (cytosol)
   Genes: WP_027587269.1

66. Glycolate oxidase (GLYCTO4)
   2-Demethylmenaquinone 8 + Glycolate → 2-Demethylmenaquinol 8 + Glyoxylate  (cytosol)
   Genes: WP_027587269.1

67. Phosphomannomutase (PMANM), EC 5.4.2.8
   D-Mannose 1-phosphate ⇌ D-Mannose 6-phosphate  (cytosol)
   Genes: WP_028702034.1 or glmM or FEZ32_RS08580 or WP_036981652.1

68. Mannose 6-phosphate phosphatase (MN6PP)
   H2O + D-Mannose 6-phosphate → D-Mannose + Phosphate  (cytosol)
   Genes: WP_028703539.1 or WP_084149258.1

69. Hexokinase (D-mannose:ATP) (HEX4), EC 2.7.1.7
   ATP + D-Mannose → ADP + H+ + D-Mannose 6-phosphate  (cytosol)
   Genes: WP_028702570.1

70. Pyruvate synthase (POR3b)
   2-Oxobutanoate + Coenzyme A + Ferredoxin (oxidized form 4:2) ⇌ CO2 + H+ + Propanoyl-CoA + Ferredoxin (reduced form 4:2)  (cytosol)

71. Propanoyl-CoA: succinate CoA-transferase (PPCSCT), EC 2.8.3.1
   Propanoyl-CoA + Succinate → Propionate (n-C3:0) + Succinyl-CoA  (cytosol)
   Genes: WP_028703805.1

72. Acetate-CoA ligase (ADP-forming) (ACCOAL), EC 6.2.1.13
   ATP + Coenzyme A + Propionate (n-C3:0) → ADP + Phosphate + Propanoyl-CoA  (cytosol)
   Genes: WP_028703417.1 or WP_028703418.1

73. Methylmalonyl-CoA mutase (MMM2), EC 5.4.99.2
   Succinyl-CoA → (R)-Methylmalonyl-CoA  (cytosol)
   Genes: WP_028702706.1 and WP_028702707.1

74. Methylmalonyl-CoA epimerase (MME), EC 5.1.99.1
   (R)-Methylmalonyl-CoA ⇌ (S)-Methylmalonyl-CoA  (cytosol)
   Genes: mce

75. Methylmalonyl-CoA decarboxylase (MMCD), EC 4.1.1.9
   H+ + (S)-Methylmalonyl-CoA → CO2 + Propanoyl-CoA  (cytosol)

76. Phosphopentomutase (PPM), EC 5.4.2, 5.4.2.2, 5.4.2.7
   Alpha-D-Ribose 1-phosphate ⇌ Alpha-D-Ribose 5-phosphate  (cytosol)
   Genes: WP_028702034.1

77. Ribose 5-phosphate phosphatase (R5PP)
   H2O + Alpha-D-Ribose 5-phosphate → Phosphate + D-Ribose  (cytosol)
   Genes: WP_084149258.1

78. Ribokinase (RBK), EC 2.7.1.15
   ATP + D-Ribose → ADP + H+ + Alpha-D-Ribose 5-phosphate  (cytosol)
   Genes: FEZ32_RS06000 or WP_051238581.1

79. Sucrose hydrolyzing enzyme (SUCR), EC 3.2.1.48
   H2O + Sucrose → D-Fructose + D-Glucose  (cytosol)
   Genes: WP_028703008.1

80. UDPglucose 4-epimerase (UDPG4E), EC 5.1.3.2
   UDPglucose ⇌ UDPgalactose  (cytosol)
   Genes: galE

81. Xylose isomerase (XYLI1), EC 5.3.1.5
   D-Xylose ⇌ D-Xylulose  (cytosol)

82. Xylulokinase (XYLK), EC 2.7.1.17
   ATP + D-Xylulose → ADP + H+ + D-Xylulose 5-phosphate  (cytosol)
   Genes: WP_028702732.1

83. L-xylulokinase (XYLK2), EC 2.7.1.53
   ATP + L-Xylulose → ADP + H+ + L-Xylulose 5-phosphate  (cytosol)

84. L-xylulose 5-phosphate 3-epimerase (X5PL3E), EC 5.1.3.22
   L-Xylulose 5-phosphate → L-Ribulose 5-phosphate  (cytosol)
   Genes: WP_036981169.1